One subsystem of AGORA2 Weissella koreensis KACC 15510, a genome-scale metabolic model of Weissella koreensis KACC 15510, version 2.01: 3 reactions and 1 gene.

1. fumarate reductase, EC 1.3.99.1
   2-Demethylmenaquinol 8 + Fumarate => 2-Demethylmenaquinone 8 + Succinate  (cytosol)

2. fumarate reductase, EC 1.3.99.1
   Fumarate + Ubiquinol-8 => Ubiquinone-8 + Succinate  (cytosol)

3. malic enzyme (NAD), EC 1.1.1.38
   L-malate + Nicotinamide adenine dinucleotide => Carbon dioxide + Nicotinamide adenine dinucleotide - reduced + Pyruvate  (cytosol)
   Genes: WKK_RS06750

Subsystem: Citric acid cycle